Generated by homology with MetaCyc database (JunGeng/Microbiota-D3): heterolactic fermentation
Organism: an organism or community that the file does not name
10 reactions and 14 genes.

1. L-lactate dehydrogenase, EC 1.1.1.27
   (S)-lactate + NAD+ <=> NADH + H+ + pyruvate  (system)
   Genes: WP_024853939.1 or WP_024854731.1

2. glucokinase;alpha-D-glucopyranose 6-kinase;ATP:D-glucose 6-phosphotransferase;hexokinase, EC 2.7.1.1, 2.7.1.2
   ATP + D-Glucose => ADP + D-glucose-6-phosphate + H+  (system)
   Genes: WP_004843625.1 or WP_024854381.1

3. phosphohexose isomerase;phosphoglucose isomerase;glucose-6-phosphate isomerase;Glucose-6-phosphate isomerase;glucose 6-phosphate isomerase, EC 5.3.1.9
   D-glucose-6-phosphate <=> beta-D-fructofuranose 6-phosphate  (system)
   Genes: WP_024853777.1

4. glyceraldehyde-3-phosphate dehydrogenase;NAD-dependent glyceraldehyde-3-phosphate dehydrogenase;NAD+-dependent glyceraldehyde-3-phosphate dehydrogenase;glyceraldehyde 3-phosphate dehydrogenase, EC 1.2.1.12
   D-glyceraldehyde 3-phosphate + NAD+ + phosphate <=> 3-phospho-D-glyceroyl-phosphate + NADH + H+  (system)
   Genes: WP_004842713.1

5. phosphoglycerate kinase;3-phosphoglycerate kinase, EC 2.7.2.3
   ATP + 3-phospho-D-glycerate <=> ADP + 3-phospho-D-glyceroyl-phosphate  (system)
   Genes: WP_024854564.1

6. fructokinase;ATP:D-fructose 6-phosphotransferase;manno(fructo)kinase, EC 2.7.1.4
   ATP + beta-D-fructofuranose => ADP + beta-D-fructofuranose 6-phosphate + H+  (system)
   Genes: WP_024853252.1

7. enolase;phosphoglycerate enolase;phosphopyruvate hydratase, EC 4.2.1.11
   2-phospho-D-glycerate <=> phosphoenolpyruvate + H2O  (system)
   Genes: WP_024853193.1 or WP_024854688.1

8. pyruvate kinase, EC 2.7.1.40
   ADP + phosphoenolpyruvate + H+ => ATP + pyruvate  (system)
   Genes: WP_024852453.1

9. ribulose-phosphate 3-epimerase;ribulose phosphate 3-epimerase;pentose-5-phosphate 3-epimerase, EC 5.1.3.1
   D-ribulose 5-phosphate <=> D-xylulose 5-phosphate  (system)
   Genes: WP_024854312.1

10. phosphate acetyltransferase;phosphotransacetylase, EC 2.3.1.8
   acetyl-CoA + phosphate <=> acetyl phosphate + CoA  (system)
   Genes: WP_009244540.1 or WP_009244996.1